One subsystem of 1386087.3 (emmamglass/Bacterial_Pathogens_GENRE_Database), a genome-scale metabolic model of Neisseria meningitidis LNP21362: 12 reactions and 20 genes.
The model file names no subsystems; reactions are grouped by the subsystem or pathway that their identifiers have in BiGG, VMH, KEGG or MetaCyc, so a group may be only a fragment of its pathway.
Identifiers like nme:NMB2096 are KEGG genes, often of other species, which seem to stand in for this genome's matching genes.

- L-Malate + A <-> Oxaloacetate + AH2 in the cytosol. (S)-Malate:(acceptor) oxidoreductase (EC 1.1.5.4), encoded by nme:NMB2096 or acti:UA75_05545.
- H2O + Acetyl-CoA + Oxaloacetate -> Citrate + CoA + H+ in the cytosol. Citrate Synthase (EC 2.3.3.1, 2.3.3.16, 2.3.3.3), encoded by vtu:IX91_24070 or nme:NMB0954.
- Citrate <-> H2O + cis-Aconitate in the cytosol. Aconitate Hydratase (EC 4.2.1.3, 4.2.1.4), encoded by dex:HWD60_11570 or nmp:NMBB_1801.
- cis-Aconitate + H2O <-> Isocitrate in the cytosol. Aconitate Hydratase, Cytoplasmic, Putative / Citrate Hydro-Lyase/Aconitase, Putative (EC 4.2.1.3), encoded by dex:HWD60_11570 or nmp:NMBB_1801.
- Isocitrate + NADP <-> NADPH + H+ + Oxalosuccinate in the cytosol. Isocitrate:Nadp+ Oxidoreductase (EC 1.1.1.42), encoded by nme:NMB0920.
- Oxalosuccinate + H+ -> CO2 + 2-Oxoglutarate in the cytosol. IDH (ambiguous) (EC 1.1.1.42, 4.1.1.-), encoded by nme:NMB0920.
- TPP + 2-Oxoglutarate + H+ -> 3-Carboxy-1-hydroxypropyl-ThPP + CO2 in the cytosol. 2-Oxoglutarate Dehydrogenase E1 Component, Putative / Oxoglutarate Decarboxylase, Putative / Alpha-Ketoglutaric Dehydrogenase, Putative (EC 1.2.4.2), encoded by nme:NMB0955.
- 3-Carboxy-1-hydroxypropyl-ThPP + Enzyme N6-(lipoyl)lysine <-> S-Succinyldihydrolipoamide-E + TPP in the cytosol. 2-oxoglutarate dehydrogenase E1 component, putative / oxoglutarate decarboxylase, putative / alpha-ketoglutaric dehydrogenase, putative (EC 1.2.4.2), encoded by nme:NMB0955.
- Succinyl-CoA + Dihydrolipoamide-E <-> S-Succinyldihydrolipoamide-E + CoA in the cytosol. 2-oxoacid dehydrogenase family protein (EC 2.3.1.61), encoded by nme:NMB0956.
- L-Malate <-> H2O + Fumarate in the cytosol. Fumarate Hydratase (EC 4.2.1.2), encoded by nme:NMB1458 or nmc:NMC1534 or ccv:CCV52592_0433.
- Succinate + Q <-> QH2 + Fumarate in the cytosol. Complex_II (EC 1.3.5.1), encoded by nme:NMB0948 or bact:AB656_01305 or nme:NMB0951 or nmh:NMBH4476_1222 or lhk:LHK_02418 or nmh:NMBH4476_1223.
- Succinate + ATP + CoA <-> ADP + Phosphate + Succinyl-CoA in the cytosol. Succinate Thiokinase (EC 6.2.1.5), encoded by nme:NMB0960 or nme:NMB0959.

Subsystem: Citrate cycle (TCA cycle)